BiGGr 562_50567: Oxidative Phosphorylation
Organism: Escherichia coli (genome 562.50567)
49 reactions and 92 genes.
The model file names no subsystems; reactions are grouped by the subsystem or pathway that their identifiers have in BiGG, VMH, KEGG or MetaCyc, so a group may be only a fragment of its pathway.

reaction | equation | compartment | EC | gene rule | PMID
G3PD5: glycerol-3-phosphate dehydrogenase (ubiquinone-8) | sn-glycerol 3-phosphate(2-) + ubiquinone-8 → glycerone phosphate(2-) + ubiquinol-8 | cytosol | - | (DKLOCOCN_01994 and DKLOCOCN_01995 and DKLOCOCN_01996) or DKLOCOCN_00622 | -
CRNBTCT: gamma-butyrobetainyl-CoA: carnitine CoA transferase | gamma-butyrobetainyl-CoA(3-) + (R)-carnitine ⇌ (R)-carnitinyl-CoA(3-) + 4-(trimethylammonio)butanoate | cytosol | 2.8.3.21 | DKLOCOCN_04336 | -
CRNCBCT: crotonobetainyl-CoA: carnitine CoA transferase | (R)-carnitine + (E)-4-(trimethylammonio)but-2-enoyl-CoA(3-) ⇌ (R)-carnitinyl-CoA(3-) + (E)-4-(trimethylammonio)but-2-enoate | cytosol | 2.8.3.21 | DKLOCOCN_04336 | -
CRNCDH: Carnityl-CoA dehydratse | (R)-carnitinyl-CoA(3-) ⇌ (E)-4-(trimethylammonio)but-2-enoyl-CoA(3-) + H2O | cytosol | 4.2.1.149 | DKLOCOCN_04338 | -
CRNCAR: carnitine-CoA racemase | (R)-carnitinyl-CoA(3-) ⇌ (S)-carnitinyl-CoA(3-) | cytosol | 5.1.1 | DKLOCOCN_04338 | -
CTBTCAL2: Crotonobetaine-CoA Ligase | ATP(4-) + coenzyme A(4-) + (E)-4-(trimethylammonio)but-2-enoate → ADP(3-) + (E)-4-(trimethylammonio)but-2-enoyl-CoA(3-) + phosphate | cytosol | - | DKLOCOCN_04337 | -
ATPS4rpp: ATP synthase (four protons for one ATP) (periplasm) | ADP(3-) [cytosol] + 4 hydron [periplasm] + phosphate [cytosol] ⇌ ATP(4-) [cytosol] + H2O [cytosol] + 3 hydron [cytosol] | several | 3.6.3.14 | (DKLOCOCN_05196 and DKLOCOCN_05204 and DKLOCOCN_05202 and DKLOCOCN_05200 and DKLOCOCN_05201 and DKLOCOCN_05203 and DKLOCOCN_05197 and DKLOCOCN_05199 and DKLOCOCN_05198) or (DKLOCOCN_05204 and DKLOCOCN_05202 and DKLOCOCN_05200 and DKLOCOCN_05201 and DKLOCOCN_05203 and DKLOCOCN_05197 and DKLOCOCN_05199 and DKLOCOCN_05198) | -
PPK2: polyphosphate kinase | ATP(4-) + diphosphate(3-) → ADP(3-) + triphosphate(4-) | cytosol | - | DKLOCOCN_01716 | -
PPK: polyphosphate kinase | ATP(4-) + phosphate → ADP(3-) + diphosphate(3-) | cytosol | - | DKLOCOCN_01716 | -
CRNDCAL2: D-Carnitine-CoA Ligase | ATP(4-) + coenzyme A(4-) + (S)-carnitine → ADP(3-) + (S)-carnitinyl-CoA(3-) + phosphate | cytosol | - | DKLOCOCN_04337 | -
CRNCAL2: Carnitine-CoA Ligase | ATP(4-) + coenzyme A(4-) + (R)-carnitine → ADP(3-) + (R)-carnitinyl-CoA(3-) + phosphate | cytosol | - | DKLOCOCN_04337 | -
NADH9: NADH dehydrogenase (demethylmenaquinone-8 & 0 protons) | 2-demethylmenaquinone-8 + hydron + NADH(2-) → 2-demethylmenaquinol-8 + NAD(1-) | cytosol | - | DKLOCOCN_03191 or DKLOCOCN_03290 or DKLOCOCN_04328 or DKLOCOCN_05221 | -
TMAOR2: Trimethylamine N-oxide reductase (demethylmenaquinol 8) | 2-demethylmenaquinol-8 + hydron + trimethylamine N-oxide → 2-demethylmenaquinone-8 + H2O + trimethylammonium | cytosol | - | DKLOCOCN_03381 and DKLOCOCN_03380 and DKLOCOCN_03382 | -
G3PD7: glycerol-3-phosphate dehydrogenase (demethylmenaquinone-8) | 2-demethylmenaquinone-8 + sn-glycerol 3-phosphate(2-) → 2-demethylmenaquinol-8 + glycerone phosphate(2-) | cytosol | 1.1.99.5 | DKLOCOCN_01994 and DKLOCOCN_01995 and DKLOCOCN_01996 | -
DMSOR2: Dimethyl sulfoxide reductase (Demethylmenaquinol 8) | 2-demethylmenaquinol-8 + dimethyl sulfoxide → 2-demethylmenaquinone-8 + dimethyl sulfide + H2O | cytosol | - | DKLOCOCN_03381 and DKLOCOCN_03380 and DKLOCOCN_03382 | -
NADPHQR4: NADPH Quinone Reductase (2-Demethylmenaquinone-8) | 2-demethylmenaquinone-8 + hydron + NADPH(4-) → 2-demethylmenaquinol-8 + NADP(3-) | cytosol | - | DKLOCOCN_01009 | -
TMAOR2pp: Trimethylamine N-oxide reductase (demethylmenaquinol 8) (periplasm) | 2-demethylmenaquinol-8 [cytosol] + hydron [periplasm] + trimethylamine N-oxide [periplasm] → 2-demethylmenaquinone-8 [cytosol] + H2O [periplasm] + trimethylammonium [periplasm] | several | - | (DKLOCOCN_03296 and DKLOCOCN_03297) or (DKLOCOCN_02430 and DKLOCOCN_02429) | -
HYD3pp: Hydrogenase (Demethylmenaquinone-8: 2 protons) (periplasm) | 2-demethylmenaquinone-8 [cytosol] + dihydrogen [cytosol] + 2 hydron [cytosol] → 2-demethylmenaquinol-8 [cytosol] + 2 hydron [periplasm] | several | 1.18.99.1 | (DKLOCOCN_03312 and DKLOCOCN_03311 and DKLOCOCN_03313) or (DKLOCOCN_01047 and DKLOCOCN_01044 and DKLOCOCN_01045 and DKLOCOCN_01046) | -
DMSOR2pp: Dimethyl sulfoxide reductase (Demethylmenaquinol 8) (periplasm) | 2-demethylmenaquinol-8 [cytosol] + dimethyl sulfoxide [periplasm] → 2-demethylmenaquinone-8 [cytosol] + dimethyl sulfide [periplasm] + H2O [periplasm] | several | - | DKLOCOCN_02430 and DKLOCOCN_02429 | -
NADH18pp: NADH dehydrogenase (demethylmenaquinone-8 & 3 protons) (periplasm) | 2-demethylmenaquinone-8 [cytosol] + 4 hydron [cytosol] + NADH(2-) [cytosol] → 2-demethylmenaquinol-8 [cytosol] + 3 hydron [periplasm] + NAD(1-) [cytosol] | several | 1.6.5.3 | DKLOCOCN_01960 and DKLOCOCN_01962 and DKLOCOCN_01955 and DKLOCOCN_01957 and DKLOCOCN_01961 and DKLOCOCN_01951 and DKLOCOCN_01963 and DKLOCOCN_01952 and DKLOCOCN_01956 and DKLOCOCN_01958 and DKLOCOCN_01953 and DKLOCOCN_01959 and DKLOCOCN_01954 | -
THD2pp: NAD(P) transhydrogenase (periplasm) | 2 hydron [periplasm] + NADH(2-) [cytosol] + NADP(3-) [cytosol] → 2 hydron [cytosol] + NAD(1-) [cytosol] + NADPH(4-) [cytosol] | several | 1.6.1.1 | DKLOCOCN_02693 and DKLOCOCN_02692 | -
NADH10: NADH dehydrogenase (menaquinone-8 & 0 protons) | hydron + menaquinone-8 + NADH(2-) → menaquinol-8 + NAD(1-) | cytosol | - | DKLOCOCN_03191 or DKLOCOCN_05221 or DKLOCOCN_04328 or DKLOCOCN_03290 | -
DMSOR1: Dimethyl sulfoxide reductase (Menaquinol 8) | dimethyl sulfoxide + menaquinol-8 → dimethyl sulfide + H2O + menaquinone-8 | cytosol | - | (DKLOCOCN_02706 and DKLOCOCN_02705 and DKLOCOCN_02707 and DKLOCOCN_02708) or (DKLOCOCN_03381 and DKLOCOCN_03380 and DKLOCOCN_03382) | -
G3PD6: glycerol-3-phosphate dehydrogenase (menaquinone-8) | sn-glycerol 3-phosphate(2-) + menaquinone-8 → glycerone phosphate(2-) + menaquinol-8 | cytosol | - | DKLOCOCN_01994 and DKLOCOCN_01995 and DKLOCOCN_01996 | -
TMAOR1: Trimethylamine N-oxide reductase (menaquinol 8) | hydron + menaquinol-8 + trimethylamine N-oxide → H2O + menaquinone-8 + trimethylammonium | cytosol | - | (DKLOCOCN_03381 and DKLOCOCN_03380 and DKLOCOCN_03382) or (DKLOCOCN_02706 and DKLOCOCN_02705 and DKLOCOCN_02707 and DKLOCOCN_02708) | -
HYD2pp: Hydrogenase (menaquinone8: 2 protons) (periplasm) | dihydrogen [cytosol] + 2 hydron [cytosol] + menaquinone-8 [cytosol] → 2 hydron [periplasm] + menaquinol-8 [cytosol] | several | - | (DKLOCOCN_03312 and DKLOCOCN_03311 and DKLOCOCN_03313) or (DKLOCOCN_01047 and DKLOCOCN_01044 and DKLOCOCN_01045 and DKLOCOCN_01046) | -
TMAOR1pp: Trimethylamine N-oxide reductase (menaquinol 8) (periplasm) | hydron [periplasm] + menaquinol-8 [cytosol] + trimethylamine N-oxide [periplasm] → H2O [periplasm] + menaquinone-8 [cytosol] + trimethylammonium [periplasm] | several | - | (DKLOCOCN_03296 and DKLOCOCN_03297) or (DKLOCOCN_02430 and DKLOCOCN_02429) | -
L_LACD3: L-Lactate dehydrogenase (menaquinone) | (S)-lactate + menaquinone-8 → menaquinol-8 + pyruvate | cytosol | 1.1.2.3 | (DKLOCOCN_04079 and DKLOCOCN_04077 and DKLOCOCN_04078) or DKLOCOCN_00418 | -
DMSOR1pp: Dimethyl sulfoxide reductase (Menaquinol 8) (periplasm) | dimethyl sulfoxide [periplasm] + menaquinol-8 [cytosol] → dimethyl sulfide [periplasm] + H2O [periplasm] + menaquinone-8 [cytosol] | several | - | DKLOCOCN_02430 and DKLOCOCN_02429 | -
NADPHQR3: NADPH Quinone Reductase (Menaquinone-8) | hydron + menaquinone-8 + NADPH(4-) → menaquinol-8 + NADP(3-) | cytosol | - | DKLOCOCN_01009 | -
CYTBD2pp: cytochrome oxidase bd (menaquinol-8: 2 protons) (periplasm) | 2 hydron [cytosol] + menaquinol-8 [cytosol] + 0.5 dioxygen [cytosol] → H2O [cytosol] + 2 hydron [periplasm] + menaquinone-8 [cytosol] | several | - | DKLOCOCN_03307 and DKLOCOCN_03306 | -
NADH17pp: NADH dehydrogenase (menaquinone-8 & 3 protons) (periplasm) | 4 hydron [cytosol] + menaquinone-8 [cytosol] + NADH(2-) [cytosol] → 3 hydron [periplasm] + menaquinol-8 [cytosol] + NAD(1-) [cytosol] | several | 1.6.5.3 | DKLOCOCN_01960 and DKLOCOCN_01962 and DKLOCOCN_01955 and DKLOCOCN_01957 and DKLOCOCN_01961 and DKLOCOCN_01951 and DKLOCOCN_01963 and DKLOCOCN_01952 and DKLOCOCN_01956 and DKLOCOCN_01958 and DKLOCOCN_01953 and DKLOCOCN_01959 and DKLOCOCN_01954 | -
QMO3: quinol monooxygenase (menaquinol 8) | menaquinol-8 + 2 dioxygen → 2 hydron + menaquinone-8 + 2 superoxide | cytosol | - | DKLOCOCN_01008 | -
NTRIR2x: nitrite Reductase (NADH) | 5 hydron + 3 NADH(2-) + nitrite → 2 H2O + 3 NAD(1-) + ammonium | cytosol | 1.7.1.15, 1.7.1.4 | DKLOCOCN_00676 and DKLOCOCN_00677 | -
NADTRHD: NAD transhydrogenase | NAD(1-) + NADPH(4-) → NADH(2-) + NADP(3-) | cytosol | 1.6.1.1, 1.6.1.2, 1.6.1.3 | DKLOCOCN_04950 | -
NADH5: NADH dehydrogenase (ubiquinone-8 ) | hydron + NADH(2-) + ubiquinone-8 → NAD(1-) + ubiquinol-8 | cytosol | - | DKLOCOCN_03191 or DKLOCOCN_04328 or DKLOCOCN_05221 or DKLOCOCN_03290 | -
NADH16pp: NADH dehydrogenase (ubiquinone-8 & 3 protons) (periplasm) | 4 hydron [cytosol] + NADH(2-) [cytosol] + ubiquinone-8 [cytosol] → 3 hydron [periplasm] + NAD(1-) [cytosol] + ubiquinol-8 [cytosol] | several | 1.6.5.3 | DKLOCOCN_01960 and DKLOCOCN_01962 and DKLOCOCN_01955 and DKLOCOCN_01957 and DKLOCOCN_01961 and DKLOCOCN_01951 and DKLOCOCN_01963 and DKLOCOCN_01952 and DKLOCOCN_01956 and DKLOCOCN_01958 and DKLOCOCN_01953 and DKLOCOCN_01959 and DKLOCOCN_01954 | -
CYTBDpp: cytochrome oxidase bd (ubiquinol-8: 2 protons) (periplasm) | 2 hydron [cytosol] + 0.5 dioxygen [cytosol] + ubiquinol-8 [cytosol] → H2O [cytosol] + 2 hydron [periplasm] + ubiquinone-8 [cytosol] | several | - | (DKLOCOCN_03307 and DKLOCOCN_03306) or (DKLOCOCN_03653 and DKLOCOCN_03654 and DKLOCOCN_03652) | -
NADPHQR2: NADPH Quinone Reductase (Ubiquinone-8) | hydron + NADPH(4-) + ubiquinone-8 → NADP(3-) + ubiquinol-8 | cytosol | - | DKLOCOCN_01009 | -
HYD1pp: hydrogenase (ubiquinone-8: 2 protons) (periplasm) | dihydrogen [cytosol] + 2 hydron [cytosol] + ubiquinone-8 [cytosol] → 2 hydron [periplasm] + ubiquinol-8 [cytosol] | several | - | (DKLOCOCN_03312 and DKLOCOCN_03311 and DKLOCOCN_03313) or (DKLOCOCN_01047 and DKLOCOCN_01044 and DKLOCOCN_01045 and DKLOCOCN_01046) or (DKLOCOCN_01413 and DKLOCOCN_01412 and DKLOCOCN_01411 and DKLOCOCN_01415 and DKLOCOCN_01414 and DKLOCOCN_01416) | -
CYTBO3_4pp: cytochrome oxidase bo3 (ubiquinol-8: 4 protons) (periplasm) | 4 hydron [cytosol] + 0.5 dioxygen [cytosol] + ubiquinol-8 [cytosol] → H2O [cytosol] + 4 hydron [periplasm] + ubiquinone-8 [cytosol] | several | - | DKLOCOCN_03965 and DKLOCOCN_03966 and DKLOCOCN_03968 and DKLOCOCN_03967 | -
FDH4pp: formate dehydrogenase (quinone-8) (periplasm) | formate [periplasm] + 2 hydron [cytosol] + ubiquinone-8 [cytosol] → CO2 [periplasm] + hydron [periplasm] + ubiquinol-8 [cytosol] | several | - | (DKLOCOCN_05023 and DKLOCOCN_05021 and DKLOCOCN_05024) or (DKLOCOCN_02782 and DKLOCOCN_02779 and DKLOCOCN_02780) | -
FDH5pp: Formate Dehydrogenase (menaquinone-8) (periplasm) | formate [periplasm] + 2 hydron [cytosol] + menaquinone-8 [cytosol] → CO2 [periplasm] + hydron [periplasm] + menaquinol-8 [cytosol] | several | - | (DKLOCOCN_02782 and DKLOCOCN_02779 and DKLOCOCN_02780) or (DKLOCOCN_05023 and DKLOCOCN_05021 and DKLOCOCN_05024) | -
POX: pyruvate oxidase | H2O + pyruvate + ubiquinone-8 → acetate + CO2 + ubiquinol-8 | cytosol | - | DKLOCOCN_03412 | -
GLCDpp: Glucose dehydrogenase (ubiquinone-8 as acceptor) (periplasm) | D-glucopyranose [periplasm] + H2O [periplasm] + ubiquinone-8 [cytosol] → D-gluconate [periplasm] + hydron [periplasm] + ubiquinol-8 [cytosol] | several | - | DKLOCOCN_04248 or DKLOCOCN_03488 | -
L_LACD2: L-Lactate dehydrogenase (ubiquinone) | (S)-lactate + ubiquinone-8 → pyruvate + ubiquinol-8 | cytosol | 1.1.2.3 | (DKLOCOCN_04077 and DKLOCOCN_04079 and DKLOCOCN_04078) or DKLOCOCN_00418 | -
LDH_D2: D-lactate dehydrogenase | (R)-lactate + ubiquinone-8 → pyruvate + ubiquinol-8 | cytosol | - | DKLOCOCN_02102 | -
QMO2: quinol monooxygenase (Ubiquinol-8) | 2 dioxygen + ubiquinol-8 → 2 hydron + 2 superoxide + ubiquinone-8 | cytosol | - | DKLOCOCN_01008 | -
SUCDi: succinate dehydrogenase (irreversible) | ubiquinone-8 + succinate(2-) → fumarate(2-) + ubiquinol-8 | cytosol | - | DKLOCOCN_03664 and DKLOCOCN_03663 and DKLOCOCN_03662 and DKLOCOCN_03661 | -